Gut microbiome atlas model msp_0538: Tryptophan metabolism
Organism: Phascolarctobacterium succinatutens (metagenomic species pangenome msp_0538)
3 reactions.
The model file names no subsystems; reactions are grouped by the subsystem or pathway that their identifiers have in BiGG, VMH, KEGG or MetaCyc, so a group may be only a fragment of its pathway.

1. Acetyl-CoA:aralkylamine N-acetyltransferase (rxn02084), EC 2.3.1.87
   Acetyl-CoA + Serotonin => CoA + H+ + N-Acetylserotonin  (cytosol)

2. 3-Indoleacetonitrile aminohydrolase (rxn02219), EC 3.5.5.1
   2 H2O + 3-Indoleacetonitrile <=> NH3 + Indoleacetate  (cytosol)

3. Indole-3-acetamide amidohydrolase (rxn02222), EC 3.5.1.4
   H2O + Indole-3-acetamide => NH3 + Indoleacetate  (cytosol)